Reactions with no subsystem in Escherichia coli MP021017 12
Subsystem of AGORA2 Escherichia coli MP021017 12, a genome-scale metabolic model of Escherichia coli MP021017 12, version 2.01. It holds 39 reactions and 18 genes.

- ADP [cytosol] + 4 H+ [periplasm] + phosphate [cytosol] -> ATP [cytosol] + H2O [cytosol] + 3 H+ [cytosol]. ATP synthase (four protons for one ATP), periplasmatic, no gene assigned.
- 2 H+ [cytosol] + 0.5 O2 [cytosol] + Ubiquinol-8 [cytosol] -> H2O [cytosol] + 2 H+ [periplasm] + Ubiquinone-8 [cytosol]. cytochrome oxidase bd (ubiquinol-8: 2 protons), periplasmatic, no gene assigned.
- Formate [cytosol] + 3 H+ [cytosol] + Ubiquinone-8 [cytosol] -> CO2 [cytosol] + 2 H+ [periplasm] + Ubiquinol-8 [cytosol]. formate dehydrogenase (quinone-8: 2 protons), periplasmatic, no gene assigned.
- Reduced FMN + Isethionic acid + O2 -> FMN + glycolaldehyde + H2O + H+ + Sulfite in the cytosol. FMNH2-dependent monooxygenase (EC 1.14.14.5), encoded by ECMP02101712_RS18645.
- Reduced FMN + methanesulfonate + O2 -> formaldehyde + FMN + H2O + H+ + Sulfite in the cytosol. FMNH2-dependent monooxygenase (methanesulfonate) (EC 1.14.14.34, 1.14.14.5, 1.14.14.), encoded by ECMP02101712_RS18645.
- ethanesulfonate + Reduced FMN + O2 -> Acetaldehyde + FMN + H2O + H+ + Sulfite in the cytosol. FMNH2-dependent monooxygenase (ethanesulfonate), encoded by ECMP02101712_RS18645.
- butanesulfonate + Reduced FMN + O2 -> Butanal + FMN + H2O + H+ + Sulfite in the cytosol. FMNH2-dependent monooxygenase (butanesulfonate) (EC 1.14.14.5), encoded by ECMP02101712_RS18645.
- Reduced FMN + hexanesulfonate + O2 -> FMN + H2O + H+ + hexanal + Sulfite in the cytosol. FMN-dependent monooxygenase (hexanesulfonate), encoded by ECMP02101712_RS18645.
- Reduced FMN + O2 + sulfoacetate -> FMN + glyoxylate + H2O + H+ + Sulfite in the cytosol. FMNH2-dependent monooxygenase (sulfoacetate), encoded by ECMP02101712_RS18645.
- 2 Fe2+ + H+ + NAD+ <-> 2 Fe3+ + NADH in the cytosol. Fe2 NAD oxidoreductase, encoded by ECMP02101712_RS19275.
- 0.0030965 10-Formyltetrahydrofolate + 0.0030965 2-Demethylmenaquinone 8 + 0.0030965 5-Methyltetrahydrofolate + 0.0030965 acyl carrier protein + 0.025011 Peptidoglycan polymer (n subunits) + 0.0030965 Adenosylcobalamin + 0.42793 L-alanine + 0.0030965 S-Adenosyl-L-methionine + 0.2467 L-arginine + 0.20083 L-asparagine + 0.20083 L-aspartate + 40.1102 ATP + 0.0030965 calcium(2+) + 0.0030965 Chloride + 0.010648 cardiolipin (tetraoctadecanoyl, n-C18:0) + 0.010648 cardiolipin (14-methyl-hexadecanoyl, anteiso-C17) + 0.010648 cardiolipin (15-methyl-hexadecanoyl, iso-C17) + 0.0030965 CoA + 0.0030965 Co2+ + 0.025011 core oligosaccharide lipid A + 0.084104 CTP + 0.0030965 Cu2+ + 0.076147 L-cysteine + 0.015796 dATP + 0.016245 dCTP + 0.016245 dGTP + DNA replication + 0.02504 dTDP-L-rhamnose + 0.015796 dTTP + 0.0030965 FAD + 0.0030965 Fe2+ + 0.0030965 Fe3+ + 0.21909 L-glutamine + 0.21909 L-glutamate + 0.50987 Glycine + 0.0030965 Reduced glutathione + 0.13541 GTP + 35.5403 H2O + 0.079264 L-histidine + 0.2418 L-isoleucine + 0.0030965 potassium + 0.02504 KDO(2)-lipid IV(A) with laurate + 0.37539 L-leucine + 0.28544 L-lysine + 0.1278 L-methionine + 0.0030965 magnesium + 0.0030965 Mn2+ + 0.0030965 Menaquinone 8 + 0.0030965 NAD+ + 0.0030965 NADP+ + 0.010648 phosphatidylethanolamine (dioctadecanoyl, n-C18:0) + 0.010648 Phosphatidylethanolamine (14-methyl-hexadecanoyl, anteiso-C17) + 0.010648 Phosphatidylethanolamine (15-methyl-hexadecanoyl, iso-C17) + 0.010648 Phosphatidylglycerol (dioctadecanoyl, n-C18:0) + 0.010648 Phosphatidylglycerol (14-methyl-hexadecanoyl, anteiso-C17) + 0.010648 Phosphatidylglycerol (15-methyl-hexadecanoyl, iso-C17) + 0.15452 L-phenylalanine + 0.0030965 Protoheme + 0.18435 L-proline + Protein biosynthesis + 0.0030965 Putrescine + 0.0030965 Pyridoxal 5-phosphate + 0.0030965 Ubiquinone-8 + 0.0030965 Riboflavin + RNA transcription + 0.17946 L-serine + 0.0030965 Siroheme + 0.0030965 sulfate + 0.0030965 Spermidine + 0.0030965 5,6,7,8-Tetrahydrofolate + 0.0030965 Thiamine diphosphate + 0.21107 L-threonine + 0.047202 L-tryptophan + 0.12068 L-tyrosine + 0.025011 Undecaprenyl diphosphate + 0.090832 UTP + 0.35223 L-valine + 0.0030965 Zinc -> 0.025011 Peptidoglycan polymer (n-1 subunits) + 40 ADP + 0.0030965 apoprotein + Produced biomass + 0.0030965 Cobinamide + 0.0030965 5,6-Dimethylbenzimidazole + 40 H+ + 39.9969 phosphate + 0.4846 Diphosphate in the cytosol. bio1, no gene assigned.
- H+ + NADH + Riboflavin -> NAD+ + Reduced riboflavin in the cytosol. flavin reductase (NAD) (EC 1.5.1.36, 1.5.1.41), encoded by ECMP02101712_RS00190.
- Reduced ferredoxin + NADP+ -> Oxidized ferredoxin + H+ + NADPH in the cytosol. frdo (EC 1.18.1.2), encoded by WP_001411957.1 or WP_001287031.1 or ECMP02101712_RS03890.
- Reduced ferredoxin -> Oxidized ferredoxin + Hydrogen in the cytosol. hydrogen:ferredoxin oxidoreductase (EC 1.12.7.2), no gene assigned.
- Hydrogen [cytosol] + 2 H+ [cytosol] + Ubiquinone-8 [cytosol] -> 2 H+ [periplasm] + Ubiquinol-8 [cytosol]. hydrogenase (ubiquinone-8: 2 protons), periplasmatic, no gene assigned.
- Hydrogen [cytosol] + 2 H+ [cytosol] + Menaquinone 8 [cytosol] -> 2 H+ [periplasm] + Menaquinol 8 [cytosol]. Hydrogenase (menaquinone8: 2 protons), periplasmatic, no gene assigned.
- 4 H+ [cytosol] + Menaquinol 8 [cytosol] + 0.5 O2 [cytosol] -> H2O [cytosol] + 4 H+ [periplasm] + Menaquinone 8 [cytosol]. Cytochrome oxidase, proton pump (Menaquinol), periplasmatic, no gene assigned.
- H+ + Menaquinone 8 + NADH -> Menaquinol 8 + NAD+ in the cytosol. NADH dehydrogenase (menaquinone-8 & 0 protons) (EC 1.6.5.3), encoded by WP_001410787.1 or WP_001295439.1 or ECMP02101712_RS17815.
- 2 H+ [cytosol] + Menaquinol 8 [cytosol] + 0.5 O2 [cytosol] -> H2O [cytosol] + 2 H+ [periplasm] + Menaquinone 8 [cytosol]. cytochrome oxidase bd (menaquinol-8: 2 protons), periplasmatic, no gene assigned.
- Dimethyl sulfoxide + Menaquinol 8 -> Dimethyl sulfide + H2O + Menaquinone 8 in the cytosol. Dimethyl sulfoxide reductase (Menaquinol 8) (EC 1.8.5.3), encoded by ECMP02101712_RS18840 and ECMP02101712_RS18835 and ECMP02101712_RS18845.
- Dimethyl sulfoxide [periplasm] + Menaquinol 8 [cytosol] -> Dimethyl sulfide [periplasm] + H2O [periplasm] + Menaquinone 8 [cytosol]. Dimethyl sulfoxide reductase (Menaquinol), periplasmatic, no gene assigned.
- 2 H+ [periplasm] + 3 Menaquinol 8 [cytosol] + Nitrite [periplasm] -> 2 H2O [periplasm] + 3 Menaquinone 8 [cytosol] + Ammonium [periplasm]. Ammonia-forming cytochrome c nitrite reductase, periplasmic (Menaquinol), periplasmatic, no gene assigned.
- 2 H+ [cytosol] + Menaquinol 8 [cytosol] + Nitrate [cytosol] -> H2O [cytosol] + 2 H+ [periplasm] + Menaquinone 8 [cytosol] + Nitrite [cytosol]. Nitrate reductase (Menaquinol-8), periplasmatic, no gene assigned.
- 6 Ferricytochrome c + 2 H2O + Ammonium <-> 6 Ferrocytochrome C + 8 H+ + Nitrite in the cytosol. Cytochrome c nitrite reductase (EC 1.7.2.2), encoded by ECMP02101712_RS03150.
- Menaquinol 8 [cytosol] + Nitrate [periplasm] -> H2O [periplasm] + Menaquinone 8 [cytosol] + Nitrite [periplasm]. Respiratory nitrate reductase, periplasmic (Menaquinol), periplasmatic, no gene assigned.
- 2 H+ [periplasm] + Nitrite [periplasm] + 3 Ubiquinol-8 [cytosol] -> 2 H2O [periplasm] + Ammonium [periplasm] + 3 Ubiquinone-8 [cytosol]. Ammonia-forming cytochrome c nitrite reductase, periplasmic (Ubiquinol), periplasmatic, no gene assigned.
- H+ + Menaquinol 8 + Trimethylamine N-oxide -> H2O + Menaquinone 8 + trimethylamine in the cytosol. Trimethylamine N-oxide reductase (menaquinol 8) (EC 1.6.6.9), encoded by ECMP02101712_RS18845 and ECMP02101712_RS18840 and ECMP02101712_RS18835.
- H+ [periplasm] + Menaquinol 8 [cytosol] + Trimethylamine N-oxide [periplasm] -> H2O [periplasm] + Menaquinone 8 [cytosol] + trimethylamine [periplasm]. Trimethylamine N-oxide reductase menaquinol 8 (extracellular) irreversible, periplasmatic, no gene assigned.
- 2-Demethylmenaquinol 8 [cytosol] + H+ [periplasm] + Trimethylamine N-oxide [periplasm] <-> 2-Demethylmenaquinone 8 [cytosol] + H2O [periplasm] + trimethylamine [periplasm]. Trimethylamine N-oxide reductase demethylmenaquinol 8 (extracellular), periplasmatic, no gene assigned.
- 2-Demethylmenaquinone 8 + Hydrogen -> 2-Demethylmenaquinol 8 in the cytosol. Hydrogenase (Demethylmenaquinone-8: 2 protons) (EC 1.12.99.6), encoded by (ECMP02101712_RS08470 or ECMP02101712_RS18470) and (ECMP02101712_RS08455 or ECMP02101712_RS18475).
- 2-Demethylmenaquinol 8 + Dimethyl sulfoxide -> 2-Demethylmenaquinone 8 + Dimethyl sulfide + H2O in the cytosol. Dimethyl sulfoxide reductase (Demethylmenaquinol 8) (EC 1.8.5.3), encoded by ECMP02101712_RS18835 and ECMP02101712_RS18840 and ECMP02101712_RS18845.
- 2-Demethylmenaquinone 8 + H+ + NADH -> 2-Demethylmenaquinol 8 + NAD+ in the cytosol. NADH dehydrogenase (demethylmenaquinone-8 & 0 protons) (EC 1.6.5.3), encoded by ECMP02101712_RS17815 or WP_001410787.1 or WP_001295439.1.
- 2-Demethylmenaquinol 8 [cytosol] + Dimethyl sulfoxide [periplasm] -> 2-Demethylmenaquinone 8 [cytosol] + Dimethyl sulfide [periplasm] + H2O [periplasm]. Dimethyl sulfoxide reductase (2-demethylmenaquinone), periplasmatic, no gene assigned.
- 2-Demethylmenaquinol 8 + H+ + Trimethylamine N-oxide -> 2-Demethylmenaquinone 8 + H2O + trimethylamine in the cytosol. Trimethylamine N-oxide reductase (demethylmenaquinol 8) (EC 1.6.6.9), encoded by ECMP02101712_RS18845 and ECMP02101712_RS18835 and ECMP02101712_RS18840.
- H+ + NADH + Ubiquinone-8 -> NAD+ + Ubiquinol-8 in the cytosol. NADH dehydrogenase (ubiquinone-8 ) (EC 1.6.5.3), encoded by WP_001295439.1 or WP_001410787.1 or ECMP02101712_RS17815.
- 4.5 H+ [cytosol] + NADH [cytosol] + Ubiquinone-8 [cytosol] -> 3.5 H+ [periplasm] + NAD+ [cytosol] + Ubiquinol-8 [cytosol]. NADH dehydrogenase (ubiquinone-8 & 3.5 protons), periplasmatic, no gene assigned.
- 2 H+ [cytosol] + Nitrate [cytosol] + Ubiquinol-8 [cytosol] -> H2O [cytosol] + 2 H+ [periplasm] + Nitrite [cytosol] + Ubiquinone-8 [cytosol]. Nitrate reductase (Ubiquinol-8), periplasmatic, no gene assigned.
- Nitrate [periplasm] + Ubiquinol-8 [cytosol] -> H2O [periplasm] + Nitrite [periplasm] + Ubiquinone-8 [cytosol]. Respiratory nitrate reductase, periplasmic (Ubiquinol), periplasmatic, no gene assigned.
- Glycerol 3-phosphate + Chinone <-> Dihydroxyacetone phosphate + Hydroquinone in the cytosol. sn-glycerol 3-phosphate:quinone oxidoreductase, encoded by WP_001411467.1.